Arginine and proline metabolism in Escherichia coli KTE83
Subsystem of AGORA2 Escherichia coli KTE83, a genome-scale metabolic model of Escherichia coli KTE83, version 2.01. It holds 46 reactions and 68 genes.

1. 1-Pyrroline-4-hydroxy-2-carboxylate aminohydrolase (decyclizing) (1P4H2CBXLAH), EC 3.5.4.22
   1-Pyrroline-4-hydroxy-2-carboxylate + H2O + H+ ⇌ 2,5-Dioxopentanoate + Ammonium  (cytosol)
   Genes: A1W1_RS19790

2. 5-deoxyadenosine nuclosidase (5DOAN)
   5-Deoxyadenosine + H2O → 5-deoxyribose + Adenine  (cytosol)

3. Trans-aconitate methyltransferase (ACONMT), EC 2.1.1.144
   trans-Aconitate + S-Adenosyl-L-methionine → E-3-carboxy-2-pentenedioate 6-methyl ester + S-Adenosyl-L-homocysteine  (cytosol)
   Genes: A1W1_RS13270 or WP_001286583.1

4. S-Adenosyl-L-methionine:[myelin-basic-protein]-arginine N-omega methyltransferase (MBPAOMT)
   S-Adenosyl-L-methionine + [Myeline basic protein] L-arginine ⇌ S-Adenosyl-L-homocysteine + H+ + [Myeline basic protein] N(omega)-methyl-L-arginine  (cytosol)
   Genes: WP_000096036.1

5. acetylornithine transaminase (ACOTA), EC 2.6.1.11
   N(2)-acetyl-L-ornithine + 2-Oxoglutarate ⇌ 2-acetamido-5-oxopentanoate + L-glutamate  (cytosol)
   Genes: 1182689.3.4563_7.peg

6. glutamate 5-kinase (GLU5K), EC 2.7.2.11
   ATP + L-glutamate → ADP + L-Glutamate 5-phosphate  (cytosol)
   Genes: 1182689.3.238.peg

7. Glutamate-5-semialdehyde dehydrogenase, reversible (G5SDr), EC 1.2.1.41
   L-Glutamate 5-phosphate + H+ + NADPH ⇌ L-Glutamate 5-semialdehyde + NADP+ + phosphate  (cytosol)
   Genes: 1182689.3.239.peg

8. ornithine transacetylase (ORNTAC), EC 2.3.1.35
   N(2)-acetyl-L-ornithine + L-glutamate ⇌ N-acetyl-L-glutamate(2-) + Ornithine  (cytosol)
   Genes: 1182689.3.4562_17.peg

9. acetylglutamate kinase (ACGK), EC 2.7.2.8
   N-acetyl-L-glutamate(2-) + ATP → N-acetyl-L-gamma-glutamyl phosphate(3-) + ADP  (cytosol)
   Genes: (A1W1_RS00045 or WP_001309895.1) or (A1W1_RS00045 or WP_001309895.1)

10. L-Arginine:glycine amidinotransferase (ARGAMDTR)
   4-Aminobutanoate + L-arginine ⇌ 4-Guanidinobutanoate + Ornithine  (cytosol)
   Genes: A1W1_RS22050 or A1W1_RS08030 or A1W1_RS00105 or A1W1_RS17260

11. 4-Guanidinobutanoate amidinohydrolase (4GBTAH)
   4-Guanidinobutanoate + H2O ⇌ 4-Aminobutanoate + Urea  (cytosol)
   Genes: WP_001309292.1 or A1W1_RS20145

12. Adenosylmethionine Decarboxylase (ADMDC), EC 4.1.1.50
   S-Adenosyl-L-methionine + H+ → S-Adenosylmethioninamine + CO2  (cytosol)
   Genes: A1W1_RS21520

13. allophanate hydrolase (ALPHNH), EC 3.5.1.54
   Allophanate + H2O + 3 H+ → 2 CO2 + 2 Ammonium  (cytosol)
   Genes: A1W1_RS18125 and A1W1_RS18120

14. amidase (AMID), EC 3.5.1.4
   4-Guanidinobutanamide + H2O → 4-Guanidinobutanoate + Ammonium  (cytosol)
   Genes: A1W1_RS20825

15. amidase (AMID2), EC 3.5.1.4
   H2O + 2-Phenylacetamide → Ammonium + phenylacetate  (cytosol)
   Genes: A1W1_RS20825

16. amidase (AMID4), EC 3.5.1.4
   Acetamide + H2O → Acetate + Ammonium  (cytosol)
   Genes: A1W1_RS20825

17. amidase (AMID5), EC 3.5.1.4
   Acrylamide + H2O → acrylate + Ammonium  (cytosol)
   Genes: A1W1_RS20825

18. arginine decarboxylase (ARGDC), EC 4.1.1.19
   L-arginine + H+ → agmatinium(2+) + CO2  (cytosol)
   Genes: A1W1_RS23680 or A1W1_RS05600 or (WP_000978649.1 or WP_001295380.1)

19. agmatinase (AGMT), EC 3.5.3.11
   agmatinium(2+) + H2O → Putrescine + Urea  (cytosol)
   Genes: WP_000105566.1 or A1W1_RS05610

20. Spermidine:putrescine 4-aminobutyltransferase (PSCNABT)
   Putrescine + Spermidine ⇌ trimethylenediaminium + Homospermidine  (cytosol)
   Genes: WP_001309892.1 or A1W1_RS00150

21. Putrescine:putrescine 4-aminobutyltransferase (ammonia-forming) (PTRCABT)
   2 Putrescine ⇌ Homospermidine + Ammonium  (cytosol)
   Genes: A1W1_RS00150 or WP_001309892.1

22. Putrescine Transaminase (PTRCTA), EC 2.6.1.29
   2-Oxoglutarate + Putrescine → 4-Aminobutanal + L-glutamate  (cytosol)
   Genes: WP_001309772.1 or A1W1_RS04570

23. Arginine racemase (ARGR)
   L-arginine ⇌ D-arginine  (cytosol)
   Genes: A1W1_RS00625 or A1W1_RS08505

24. Arginine succinyltransferase (AST), EC 2.3.1.109
   L-arginine + Succinyl-CoA → CoA + H+ + N2-Succinyl-L-arginine  (cytosol)
   Genes: A1W1_RS12050 or WP_000989429.1

25. Succinylarginine dihydrolase (SADH), EC 2.6.1.69
   2 H2O + 2 H+ + N2-Succinyl-L-arginine → CO2 + 2 Ammonium + N2-Succinyl-L-ornithine  (cytosol)
   Genes: WP_000994992.1 or A1W1_RS12060

26. Succinylornithine transaminase (SOTA), EC 2.6.1.81
   2-Oxoglutarate + N2-Succinyl-L-ornithine → L-glutamate + N2-Succinyl-L-glutamate 5-semialdehyde  (cytosol)
   Genes: A1W1_RS12045

27. Succinylglutamic semialdehyde dehydrogenase (SGSAD), EC 1.2.1.71
   H2O + NAD+ + N2-Succinyl-L-glutamate 5-semialdehyde → 2 H+ + NADH + N2-Succinyl-L-glutamate  (cytosol)
   Genes: A1W1_RS12055

28. Succinylglutamate desuccinylase (SGDS), EC 3.5.1.96
   H2O + N2-Succinyl-L-glutamate → L-glutamate + Succinate  (cytosol)
   Genes: (A1W1_RS12065 or WP_000368473.1) or (WP_000368473.1 or A1W1_RS12065)

29. Carbamate kinase (CBMK)
   ATP + CO2 + Ammonium → ADP + Carbamoyl phosphate + 2 H+  (cytosol)
   Genes: WP_000855391.1 or A1W1_RS20225 or WP_000661629.1 or A1W1_RS19245

30. N-acetylornithine carbamoyltransferase (ACOCT), EC 2.1.3.9
   N(2)-acetyl-L-ornithine + Carbamoyl phosphate → N-Acetyl-L-citrulline + phosphate  (cytosol)
   Genes: WP_000098614.1 or A1W1_RS05625 or A1W1_RS08025 or WP_000087308.1

31. Creatinine iminohydrolase (CRTNIH)
   creatinine + H2O + H+ ⇌ N-Methylhydantoin + Ammonium  (cytosol)
   Genes: A1W1_RS14655 or WP_001176295.1

32. L-Erythro-4-Hydroxyglutamate:2-Oxoglutarate Aminotransferase (EHGLAT), EC 2.6.1.1
   2-Oxoglutarate + erythro-4-hydroxy-L-glutamate(1-) → 4-hydroxy-2-oxoglutarate(2-) + L-glutamate  (cytosol)
   Genes: WP_000462687.1 or A1W1_RS16730

33. 2-dehydro-3-deoxy-phosphogluconate aldolase (DDPGA), EC 4.1.2.14
   4-hydroxy-2-oxoglutarate(2-) ⇌ glyoxylate + Pyruvate  (cytosol)
   Genes: (A1W1_RS11540 and A1W1_RS11540) or A1W1_RS11540

34. gamma-glutamyl-gamma aminobutyric acid dehydrogenase (GGGABADr), EC 1.2.1.-
   gamma-glutamyl-gamma-butyraldehyde + H2O + NADP+ ⇌ gamma-glutamyl-gamma aminobutyric acid + 2 H+ + NADPH  (cytosol)
   Genes: A1W1_RS14535 or (WP_000799946.1 or WP_001289182.1 or A1W1_RS02920)

35. Gamma-glutamyl-gamma aminobutyric acid dehydrogenase, NAD (GGGABARr), EC 1.2.1.-
   gamma-glutamyl-gamma-butyraldehyde + H2O + NAD+ ⇌ gamma-glutamyl-gamma aminobutyric acid + 2 H+ + NADH  (cytosol)
   Genes: A1W1_RS14535 or (A1W1_RS02920 or WP_001289182.1 or WP_000799946.1)

36. methylthioadenosine nucleosidase (MTAN), EC 3.2.2.16
   5-Methylthioadenosine + H2O → 5-Methylthio-D-ribose + Adenine  (cytosol)
   Genes: A1W1_RS21325 and A1W1_RS21325

37. 5-methylthioribose kinase (MTRK), EC 2.7.1.100
   5-Methylthio-D-ribose + ATP → 5-Methylthio-5-deoxy-D-ribose 1-phosphate + ADP + H+  (cytosol)
   Genes: A1W1_RS22725 or WP_000132327.1

38. 5-Methylthioribose-1-Phosphate Isomerase (MTRI), EC 5.3.1.23
   5-Methylthio-5-deoxy-D-ribose 1-phosphate ⇌ 5-Methylthio-5-deoxy-D-ribulose 1-phosphate  (cytosol)
   Genes: A1W1_RS22720 or WP_001022014.1

39. L-ProlineNADP+ 5-oxidoreductase (P5CRyr), EC 1.5.1.2
   NADP+ + L-proline ⇌ 1-Pyrroline-5-carboxylate + 2 H+ + NADPH  (cytosol)
   Genes: A1W1_RS19930 or WP_001304841.1

40. L-ProlineNAD+ 5-Oxidoreductase (PRO1x), EC 1.5.1.2, 1.5.99.8
   NAD+ + L-proline → 1-Pyrroline-5-carboxylate + 2 H+ + NADH  (cytosol)
   Genes: A1W1_RS19930 or WP_001304841.1

41. Proline Dehydrogenase (PROD2), EC 1.5.-.-, 1.5.99.8
   FAD + L-proline → 1-Pyrroline-5-carboxylate + FADH2 + H+  (cytosol)
   Genes: A1W1_RS16370

42. Proline dehydrogenase (trans-4-Hydroxy-L-proline) (PROD3), EC 1.5.99.8
   trans-4-hydroxy-L-proline + FAD ⇌ L-1-Pyrroline-3-hydroxy-5-carboxylate + FADH2 + H+  (cytosol)
   Genes: A1W1_RS16370

43. Glutathionylspermidine amidase (GSPMDA), EC 3.5.1.78
   Glutathionylspermidine + H2O → Reduced glutathione + Spermidine  (cytosol)
   Genes: A1W1_RS04990

44. Glutathionylspermidine synthetase (GSPMDS), EC 6.3.1.8
   ATP + Reduced glutathione + Spermidine → ADP + Glutathionylspermidine + H+ + phosphate  (cytosol)
   Genes: A1W1_RS04990

45. Spermidine acetyltransferase (SPMDAT1), EC 2.3.1.57
   Acetyl-CoA + Spermidine → N(1)-acetylspermidinium(2+) + CoA + H+  (cytosol)
   Genes: WP_001138584.1 or A1W1_RS12870

46. Spermidine acetyltransferase (N8) (SPMDAT2), EC 2.3.1.57, 2.6.1.29
   Acetyl-CoA + Spermidine → CoA + H+ + N(8)-acetylspermidinium(2+)  (cytosol)
   Genes: WP_001138584.1 or A1W1_RS12870